One subsystem of Model Exported from COBRA Toolbox (emilpaulitz/PCM), a genome-scale metabolic model of an organism or community that the file does not name: 8 reactions and 3 genes.

1. pheophorbide-a,ferredoxin:oxygen oxidoreductase (biladiene-forming), EC 1.14.15.17
   O2, oxygen + 2 H+, proton + 2 Reduced ferredoxin + Pheophorbide a + 1.58349 prot_Q9FYC2 => 2 Oxidized ferredoxin + Red chlorophyll catabolite  (chloroplast)
   Genes: At3g44880
   Note: Imported from aragem model, gpr from Uniprot

2. primary fluorescent chlorophyll catabolite:ferredoxin oxidoreductase, EC 1.3.7.12
   2 Oxidized ferredoxin + Primary fluorescent chlorophyll catabolite + 23.6725 prot_Q8LDU4 => 2 H+, proton + 2 Reduced ferredoxin + Red chlorophyll catabolite  (chloroplast)
   Genes: At4g37000

3. primary fluorescent chlorophyll catabolite:ferredoxin oxidoreductase (reversible), EC 1.3.7.12
   2 H+, proton + 2 Reduced ferredoxin + Red chlorophyll catabolite + 22.9377 prot_Q8LDU4 => 2 Oxidized ferredoxin + Primary fluorescent chlorophyll catabolite  (chloroplast)
   Genes: At4g37000

4. Transport of primary fluorescent chlorophyll catabolite to rest of the cell
   Primary fluorescent chlorophyll catabolite [chloroplast] => Primary fluorescent chlorophyll catabolite [cytosol]

5. chlorophyllide magnesium-lyase (pheophorbide-forming), EC 4.99.1.10
   4 H+, proton + Chlorophyllide a + 0.369702 prot_Q66WT5 => Magnesium_cation + Pheophorbide a  (chloroplast)
   Genes: At4g11910

6. chlorophyllide magnesium-lyase (pheophorbide-forming) (reversible), EC 4.99.1.10
   Magnesium_cation + Pheophorbide a + 6.94061 prot_Q66WT5 => 4 H+, proton + Chlorophyllide a  (chloroplast)
   Genes: At4g11910

7. (reversible), EC 1.14.15.17
   Red chlorophyll catabolite + 0.447296 prot_standard => H2O, water + Epoxypheophorbide a  (chloroplast)

8. R11228, EC 1.14.15.17
   H2O, water + Epoxypheophorbide a + 0.447296 prot_standard => Red chlorophyll catabolite  (chloroplast)

Genes: At3g44880, At4g37000, At4g11910

Subsystem: chlorophyll degradation